A KEGG organism pathway
Organism: Staphylococcus aureus subsp. aureus Mu50 (MRSA/VISA) (Prokaryotes > Bacteria > Bacilli > Staphylococcus)
Projected from a reference pathway through KEGG orthologs, so not all of it need apply to this organism.

## Reactions
  L-Tyrosine <=> 3-(4-Hydroxyphenyl)pyruvate. L-Tyrosine + 2-Oxoglutarate <=> 3-(4-Hydroxyphenyl)pyruvate + L-Glutamate (R00734, EC 2.6.1.9). Catalysed by histidinol-phosphate aminotransferase: SAV0724, SAV2677.
  3,4-Dihydroxyphenylethyleneglycol <=> 3,4-Dihydroxymandelaldehyde. 3,4-Dihydroxyphenylethyleneglycol + NAD+ <=> 3,4-Dihydroxymandelaldehyde + NADH + H+ (R04880, EC 1.1.1.1). Catalysed by acetaldehyde dehydrogenase / alcohol dehydrogenase: adhE (SAV0148); alcohol dehydrogenase, propanol-preferring: adh1 (SAV0605).

## Compounds on the reference map, across all species
Pyruvate; Succinate; L-Tyrosine; Fumarate; Phenol; Acetoacetate; Succinate semialdehyde; 3,4-Dihydroxy-L-phenylalanine; Tyramine; Hydroquinone; Homogentisate; L-Noradrenaline; 2,5-Dihydroxybenzoate; 4-Hydroxyphenylacetate; L-Adrenaline; 4-Coumarate; Dopaquinone; 4-Maleylacetoacetate; 3,5-Diiodo-L-tyrosine; 4-Fumarylacetoacetate; 3,4-Dihydroxyphenylacetate; 3-(4-Hydroxyphenyl)pyruvate; Maleic acid; L-Dopachrome; Thyroxine; Rosmarinate; Maleylpyruvate; N-Methyltyramine; Triiodothyronine; 3-Fumarylpyruvate; 3-Iodo-L-tyrosine; 2-Oxohept-3-enedioate; 4-Chlorophenylacetate; Dopamine; 4-Hydroxyphenylacetaldehyde; (R)-3-(4-Hydroxyphenyl)lactate; 3,4-Dihydroxyphenylacetaldehyde; 3-(3,4-Dihydroxyphenyl)pyruvate; 5-Carboxy-2-oxohept-3-enedioate; 5,6-Dihydroxyindole-2-carboxylate; 5-Carboxymethyl-2-hydroxymuconate; 3-Amino-3-(4-hydroxyphenyl)propanoate; 2-Hydroxy-5-carboxymethylmuconate semialdehyde; 4-(L-Alanin-3-yl)-2-hydroxy-cis,cis-muconate 6-semialdehyde; 5-(L-Alanin-3-yl)-2-hydroxy-cis,cis-muconate 6-semialdehyde; 4-Hydroxyphenylacetyl-CoA; 2-Hydroxy-3-(4-hydroxyphenyl)propenoate; 3,4-Dihydroxyphenylethyleneglycol; 3,4-Dihydroxymandelaldehyde; 5,6-Dihydroxyindole; Indole-5,6-quinone; 3,4-Dihydroxymandelate; 3-Methoxy-4-hydroxyphenylacetaldehyde; Homovanillate; 3-Methoxy-4-hydroxyphenylglycolaldehyde; 3-Methoxy-4-hydroxymandelate; Gentisate aldehyde; 3-Methoxytyramine; L-Metanephrine; L-Normetanephrine; 3-Hydroxyphenylacetate; 3-Methoxy-4-hydroxyphenylethyleneglycol; 4-Hydroxyphenylacetylglutamic acid; p-Hydroxyphenylacetylglycine; 2-Hydroxyhepta-2,4-dienedioate; 2-Carboxy-2,3-dihydro-5,6-dihydroxyindole; 4-Hydroxyphenylethanol; Salidroside; Stizolobate; Stizolobinate; Hordenine; 2,4-Dihydroxyhept-2-enedioate; 3,4-Dihydroxyphenylpropanoate; Cysteinyldopa; Phaeomelanin; Eumelanin; 5,6-Indolequinone-2-carboxylic acid; (R)-3-(3,4-Dihydroxyphenyl)lactate; Atromentin

Name of this pathway: Tyrosine metabolism - Staphylococcus aureus subsp. aureus Mu50 (MRSA/VISA)
KEGG pathway sav00350
Class: Metabolism > Amino acid metabolism

## Related pathways
  Citrate cycle (TCA cycle); Phenylalanine metabolism; Phenylalanine, tyrosine and tryptophan biosynthesis; Pyruvate metabolism; Butanoate metabolism
